One subsystem of EMBL GEMs Thiobacimonas profunda JLT2016, a genome-scale metabolic model of Thiobacimonas profunda JLT2016: 140 reactions and 120 genes.
The model file names no subsystems; reactions are grouped by the subsystem or pathway that their identifiers have in BiGG, VMH, KEGG or MetaCyc, so a group may be only a fragment of its pathway.

- Chorismate + L-Glutamine => 4-amino-4-deoxychorismate + L-Glutamate in the cytosol. 4-amino-4-deoxychorismate synthase (EC 2.6.1.85), encoded by WP_076622038.1.
- 4-amino-4-deoxychorismate => 4-Aminobenzoate + H+ + Pyruvate in the cytosol. 4-aminobenzoate synthase (EC 4.1.3.38), encoded by WP_076622038.1 or WP_076624184.1.
- 4-Aminobenzoate + 6-hydroxymethyl-dihydropterin pyrophosphate => Dihydropteroate + Diphosphate in the cytosol. Dihydropteroate synthase (EC 2.5.1.15), encoded by WP_076623701.1.
- ATP + Dihydropteroate + L-Glutamate => ADP + 7,8-Dihydrofolate + H+ + Phosphate in the cytosol. Dihydrofolate synthase (EC 6.3.2.17), encoded by WP_076623050.1 or WP_076623701.1.
- 7,8-Dihydrofolate + H+ + NADPH <=> NADP+ + 5,6,7,8-Tetrahydrofolate in the cytosol. Dihydrofolate reductase (EC 1.5.1.3), no gene assigned.
- Glyceraldehyde 3-phosphate + H+ + Pyruvate => CO2 + 1-deoxy-D-xylulose 5-phosphate in the cytosol. 1-deoxy-D-xylulose 5-phosphate synthase (EC 2.2.1.7), encoded by WP_076622476.1.
- 1-deoxy-D-xylulose 5-phosphate + H+ + NADPH => 2-C-methyl-D-erythritol 4-phosphate + NADP+ in the cytosol. 1-deoxy-D-xylulose reductoisomerase (EC 1.1.1.267), encoded by WP_076624700.1.
- 2-C-methyl-D-erythritol 4-phosphate + CTP + H+ => 4-(cytidine 5'-diphospho)-2-C-methyl-D-erythritol + Diphosphate in the cytosol. 2-C-methyl-D-erythritol 4-phosphate cytidylyltransferase (EC 2.7.7.60), no gene assigned.
- 4-(cytidine 5'-diphospho)-2-C-methyl-D-erythritol + ATP => 2-phospho-4-(cytidine 5'-diphospho)-2-C-methyl-D-erythritol + ADP + H+ in the cytosol. 4-(cytidine 5'-diphospho)-2-C-methyl-D-erythritol kinase (EC 2.7.1.148), encoded by WP_076623282.1.
- 2-phospho-4-(cytidine 5'-diphospho)-2-C-methyl-D-erythritol => 2-C-methyl-D-erythritol 2,4-cyclodiphosphate + CMP in the cytosol. 2-C-methyl-D-erythritol 2,4-cyclodiphosphate synthase (EC 4.6.1.12), encoded by WP_076624203.1.
- 2-C-methyl-D-erythritol 2,4-cyclodiphosphate + NADH => 1-hydroxy-2-methyl-2-(E)-butenyl 4-diphosphate + H2O + NAD+ in the cytosol. 2C-methyl-D-erythritol 2,4 cyclodiphosphate dehydratase, encoded by WP_076624090.1 or WP_076624132.1.
- H+ + 1-hydroxy-2-methyl-2-(E)-butenyl 4-diphosphate + NADH => Dimethylallyl diphosphate + H2O + NAD+ in the cytosol. 1-hydroxy-2-methyl-2-(E)-butenyl 4-diphosphate reductase (dmpp) (EC 1.17.1.2), encoded by WP_076622112.1 or WP_076622596.1.
- Dimethylallyl diphosphate + Isopentenyl diphosphate => Geranyl diphosphate + Diphosphate in the cytosol. Dimethylallyltranstransferase (EC 2.5.1.1), encoded by WP_076622475.1 or WP_076623283.1.
- Geranyl diphosphate + Isopentenyl diphosphate => Farnesyl diphosphate + Diphosphate in the cytosol. Geranyltranstransferase (EC 2.5.1.10), encoded by WP_076622475.1 or WP_076623283.1.
- Farnesyl diphosphate + H2O + Protoheme => Heme O + Diphosphate in the cytosol. Heme O synthase (EC 2.5.1.-), encoded by WP_076623921.1.
- Farnesyl diphosphate + 5 Isopentenyl diphosphate => All-trans-Octaprenyl diphosphate + 5 Diphosphate in the cytosol. Octaprenyl pyrophosphate synthase (EC 2.5.1.90), encoded by WP_076623283.1.
- 1,4-Dihydroxy-2-naphthoate + All-trans-Octaprenyl diphosphate => 2-Demethylmenaquinone 8 + CO2 + H+ + Diphosphate in the cytosol. 1,4-dihydroxy-2-naphthoate octaprenyltransferase, no gene assigned.
- 2-Demethylmenaquinone 8 + S-Adenosyl-L-methionine => S-Adenosyl-L-homocysteine + H+ + Menaquinone 8 in the cytosol. S-adenosylmethione:2-demethylmenaquinone methyltransferase, encoded by WP_017468839.1 or WP_076622928.1 or WP_076624242.1.
- 4-Hydroxybenzoate + All-trans-Octaprenyl diphosphate => 3-Octaprenyl-4-hydroxybenzoate + Diphosphate in the cytosol. Hydroxybenzoate octaprenyltransferase (EC 2.5.1.39), encoded by WP_076623908.1.
- 3-Octaprenyl-4-hydroxybenzoate + H+ => 2-Octaprenylphenol + CO2 in the cytosol. Octaprenyl-hydroxybenzoate decarboxylase (EC 4.1.1.98), no gene assigned.
- 2-Octaprenylphenol + 0.5 O2 => 2-Octaprenyl-6-hydroxyphenol in the cytosol. 2-Octaprenylphenol hydroxylase, encoded by WP_076622929.1.
- Farnesyl diphosphate + 8 Isopentenyl diphosphate => 8 Diphosphate + Undecaprenyl diphosphate in the cytosol. Undecaprenyl diphosphate synthase (EC 2.5.1, 2.5.1.31, 2.5.1.), encoded by WP_076624702.1.
- Isopentenyl diphosphate <=> Dimethylallyl diphosphate in the cytosol. Isopentenyl-diphosphate D-isomerase (EC 5.3.3.2), encoded by WP_076622952.1.
- H+ + 1-hydroxy-2-methyl-2-(E)-butenyl 4-diphosphate + NADH => H2O + Isopentenyl diphosphate + NAD+ in the cytosol. 1-hydroxy-2-methyl-2-(E)-butenyl 4-diphosphate reductase (ipdp) (EC 1.17.1.2), encoded by WP_076622112.1 or WP_076622596.1.
- 1-deoxy-D-xylulose 5-phosphate + NAD+ + O-Phospho-4-hydroxy-L-threonine => CO2 + H+ + 2 H2O + NADH + Pyridoxine 5'-phosphate + Phosphate in the cytosol. Pyridoxine 5'-phosphate synthase, encoded by WP_076622685.1 and WP_076624766.1.
- O2 + Pyridoxine 5'-phosphate => Hydrogen peroxide + Pyridoxal 5'-phosphate in the cytosol. Pyridoxine 5'-phosphate oxidase (EC 1.4.3.5), encoded by WP_076624593.1.
- D-Alanine + Pyridoxal 5'-phosphate => Pyridoxamine 5'-phosphate + Pyruvate in the cytosol. D-alanine transaminase, encoded by WP_017468042.1.
- H2O + Pyridoxamine 5'-phosphate => Phosphate + Pyridoxamine in the cytosol. Hypothetical enyme (EC 3.1.3.74), no gene assigned.
- ATP + Pyridoxamine => ADP + H+ + Pyridoxamine 5'-phosphate in the cytosol. Pyridoxamine kinase (EC 2.7.1.35), encoded by WP_076624974.1.
- H2O + O2 + Pyridoxamine 5'-phosphate => Hydrogen peroxide + Ammonium + Pyridoxal 5'-phosphate in the cytosol. Pyridoxamine 5'-phosphate oxidase (EC 1.4.3.5), encoded by WP_076624593.1.
- L-Alanine + Pyridoxal 5'-phosphate => Pyridoxamine 5'-phosphate + Pyruvate in the cytosol. Alanine transaminase, encoded by WP_017468042.1.
- H2O + Pyridoxal 5'-phosphate => Phosphate + Pyridoxal in the cytosol. Pyridoxal 5-phosphate phosphatase (EC 3.1.3.74), encoded by WP_076624974.1.
- ATP + Pyridoxal => ADP + H+ + Pyridoxal 5'-phosphate in the cytosol. Pyridoxal kinase (EC 2.7.1.35), encoded by WP_076624974.1.
- H2O + Pyridoxine 5'-phosphate => Phosphate + Pyridoxine in the cytosol. Pyridoxine 5-phosphate phosphatase (EC 3.1.3.74), encoded by WP_076624974.1.
- ATP + Pyridoxine => ADP + H+ + Pyridoxine 5'-phosphate in the cytosol. Pyridoxine kinase (EC 2.7.1.35), encoded by WP_076624974.1.
- ATP + L-Cysteine + L-Glutamate => ADP + Gamma-L-Glutamyl-L-cysteine + H+ + Phosphate in the cytosol. Gamma-glutamylcysteine synthetase (EC 6.3.2.2), no gene assigned.
- ATP + Gamma-L-Glutamyl-L-cysteine + Glycine => ADP + Reduced glutathione + H+ + Phosphate in the cytosol. Glutathione synthetase (EC 6.3.2.3), encoded by WP_076623379.1.
- Formaldehyde + Reduced glutathione <=> Hydroxymethylglutathione in the cytosol. Formaldehyde glutathione ligase (spontaneous) (EC 4.4.1.22), spontaneous (no gene).
- Hydroxymethylglutathione + NAD+ <=> S-Formylglutathione + H+ + NADH in the cytosol. Formaldehyde dehydrogenase (EC 1.1.1, 1.1.1.284), encoded by WP_076622874.1.
- S-Formylglutathione + H2O => Formate + Reduced glutathione + H+ in the cytosol. S-Formylglutathione hydralase (EC 3.1.2.12), encoded by WP_076622873.1.
- Oxidized glutathione + H+ + NADPH <=> 2 Reduced glutathione + NADP+ in the cytosol. Glutathione oxidoreductase (EC 1.8.1.7), encoded by WP_008335974.1 or WP_076622058.1.
- ATP + L-Glutamate + TRNA (Glu) => AMP + L-Glutamyl-tRNA(Glu) + Diphosphate in the cytosol. Glutamyl-tRNA synthetase (EC 6.1.1.24), encoded by WP_076622900.1 or WP_076624197.1 or WP_076624723.1.
- L-Glutamyl-tRNA(Glu) + H+ + NADPH => L-Glutamate 1-semialdehyde + NADP+ + TRNA (Glu) in the cytosol. Glutamyl-tRNA reductase (EC 1.2.1.70), no gene assigned.
- L-Glutamate 1-semialdehyde <=> 5-Amino-4-oxopentanoate in the cytosol. Glutamate-1-semialdehyde aminotransferase (EC 5.4.3.8), no gene assigned.
- 2 5-Amino-4-oxopentanoate => H+ + 2 H2O + Porphobilinogen in the cytosol. Porphobilinogen synthase (EC 4.2.1.24), encoded by WP_017466889.1.
- H2O + 4 Porphobilinogen => Hydroxymethylbilane + 4 Ammonium in the cytosol. Hydroxymethylbilane synthase (EC 4.3.1.8), no gene assigned.
- Hydroxymethylbilane => H2O + Uroporphyrinogen III in the cytosol. Uroporphyrinogen-III synthase (EC 4.2.1.75), encoded by WP_017469095.1.
- 2 S-Adenosyl-L-methionine + Uroporphyrinogen III => 2 S-Adenosyl-L-homocysteine + Dihydrosirohydrochlorin + H+ in the cytosol. Uroporphyrinogen methyltransferase (EC 2.1.1.107), encoded by WP_017469095.1 or WP_076624850.1 or WP_083697893.1.
- Dihydrosirohydrochlorin + NAD+ => H+ + NADH + Sirohydrochlorin in the cytosol. Sirohydrochlorin dehydrogenase (NAD) (EC 1.3.1.76), encoded by WP_076624850.1 or WP_083697893.1.
- Fe2+ + Sirohydrochlorin => 3 H+ + Siroheme in the cytosol. Sirohydrochlorin ferrochelatase (EC 4.99.1.4), encoded by WP_076624850.1 or WP_083697893.1.
- Dihydrosirohydrochlorin + NAD+ => H+ + NADH + Sirohydrochlorin 2 in the cytosol. SHCHD3, encoded by WP_076624850.1.
- 4 H+ + Uroporphyrinogen III => 4 CO2 + Coproporphyrinogen III in the cytosol. Uroporphyrinogen decarboxylase (uroporphyrinogen III) (EC 4.1.1.37), encoded by WP_076622619.1.
- Coproporphyrinogen III + 2 H+ + O2 => 2 CO2 + 2 H2O + Protoporphyrinogen IX in the cytosol. Coproporphyrinogen oxidase (O2 required) (EC 1.3.3.3), encoded by WP_076622626.1.
- 1.5 O2 + Protoporphyrinogen IX => 3 H2O + Protoporphyrin in the cytosol. Protoporphyrinogen oxidase (aerobic) (EC 1.3.3.4), encoded by WP_076622087.1 or WP_076622740.1 or WP_076624769.1.
- Fe2+ + Protoporphyrin => 2 H+ + Protoheme in the cytosol. Ferrochelatase (EC 4.99.1.1), encoded by WP_076622976.1.
- 3 Fumarate + Protoporphyrinogen IX => Protoporphyrin + 3 Succinate in the cytosol. Protoporphyrinogen oxidase (anaerobic) (EC 1.3.3.4), encoded by WP_076622087.1.
- 2 S-Adenosyl-L-methionine + Coproporphyrinogen III => 2 CO2 + 2 5'-Deoxyadenosine + 2 L-Methionine + Protoporphyrinogen IX in the cytosol. Oxygen Independent coproporphyrinogen-III oxidase (EC 1.3.99.22), encoded by WP_017466928.1 or WP_076622958.1.
- 5'-Deoxyadenosine + H2O => 5'-deoxyribose + Adenine in the cytosol. 5'-deoxyadenosine nuclosidase, no gene assigned.
- L-Glutamate + 2-Oxo-3-hydroxy-4-phosphobutanoate <=> 2-Oxoglutarate + O-Phospho-4-hydroxy-L-threonine in the cytosol. O-Phospho-4-hydroxy-L-threonine:2-oxoglutarate aminotransferase (EC 2.6.1.52), no gene assigned.
- H2O + O-Phospho-4-hydroxy-L-threonine => 4-Hydroxy-L-threonine + Phosphate in the cytosol. 4-Hydroxy-L-threonine synthase (EC 4.2.3.1), encoded by WP_076622403.1.
- 4-Hydroxy-L-threonine + ATP => ADP + H+ + O-Phospho-4-hydroxy-L-threonine in the cytosol. 4-Hydroxy-L-threonine kinase (EC 2.7.1), no gene assigned.
- 2-Demethylmenaquinol 8 + S-Adenosyl-L-methionine => S-Adenosyl-L-homocysteine + H+ + Menaquinol 8 in the cytosol. S-adenosylmethione:2-demthylmenaquinole methyltransferase (menaquinone 8) (EC 2.1.1.163), encoded by WP_076622928.1.
- L-Aspartate + Fumarate => H+ + Iminoaspartate + Succinate in the cytosol. L-aspartate oxidase (EC 1.5.99), encoded by WP_076624381.1.
- Dihydroxyacetone phosphate + Iminoaspartate => 2 H2O + Phosphate + Quinolinate in the cytosol. Quinolinate synthase (EC 2.5.1.72), encoded by WP_076624382.1.
- 2 H+ + 5-Phospho-alpha-D-ribose 1-diphosphate + Quinolinate => CO2 + Nicotinate D-ribonucleotide + Diphosphate in the cytosol. Nicotinate-nucleotide diphosphorylase (carboxylating) (EC 2.4.2.19), encoded by WP_076624380.1.
- L-Cysteine + Dethiobiotin => L-Alanine + Biotin + 2 H+ in the cytosol. Biotin synthase (ala-L producing), encoded by WP_076624971.1.
- Dethiobiotin + 2 Sulfur <=> Biotin + Hydrogen sulfide in the cytosol. Biotin synthase (EC 2.8.1.6), no gene assigned.
- S-Adenosyl-L-methionine + Dethiobiotin + Sulfur => Biotin + 5'-Deoxyadenosine + H+ + L-Methionine in the cytosol. Biotin synthase (EC 2.8.1.6), encoded by WP_076624971.1.
- GTP + H2O => Cyclic pyranopterin monophosphate + Diphosphate in the cytosol. Cyclic pyranopterin monophosphate synthase (EC 4.1.99.18), encoded by WP_076624720.1 and WP_076624920.1.
- Cyclic pyranopterin monophosphate + Cu2+ + 2 MoaD Protein with thiocarboxylate => 5 H+ + 2 MoaD Protein with carboxylate + Molybdopterin in the cytosol. Molybdopterin synthase, encoded by WP_076622524.1 and WP_076625258.1.
- ATP + H+ + MoaD Protein with carboxylate => MoaD Protein with bound AMP + Diphosphate in the cytosol. Molybdopterin synthase sulfurylase, encoded by WP_076624233.1.
- IscS with bound sulfur + MoaD Protein with bound AMP + NADH => AMP + IscS sulfur acceptor protein + MoaD Protein with thiocarboxylate + NAD+ in the cytosol. MoaD sulfuration (nadh, assumed), no gene assigned.
- L-Cysteine + IscS sulfur acceptor protein => L-Alanine + IscS with bound sulfur in the cytosol. ISC Cysteine desulfuration, encoded by WP_076625057.1.
- ATP + H+ + Molybdopterin => Adenylated molybdopterin + Diphosphate in the cytosol. Molybdopterin adenylyltransferase (EC 2.7.7.75), encoded by WP_076622567.1.
- Molybdenum cofactor + Adenylated molybdopterin => AMP + Bis-molybdenum cofactor + Cu2+ in the cytosol. Bis-molybdenum cofactor synthase, encoded by WP_076624721.1.
- Bis-molybdenum cofactor + GTP + H+ => Bis-molybdopterin mono-guanine dinucleotide + Diphosphate in the cytosol. Bis-molybdopterin guanine dinucleotide synthase (single GDP), encoded by WP_076623118.1 or WP_076623119.1 or WP_076625319.1 or (WP_076623119.1 and WP_076625319.1).
- Bis-molybdopterin mono-guanine dinucleotide + GTP + H+ => Bis-molybdopterin guanine dinucleotide + Diphosphate in the cytosol. Bis-molybdopterin guanine dinucleotide synthase, encoded by WP_076623118.1 or WP_076623119.1 or WP_076625319.1 or (WP_076623119.1 and WP_076625319.1).
- 2 H+ + Molybdate + Adenylated molybdopterin => AMP + Cu2+ + H2O + Molybdenum cofactor in the cytosol. Molybdenum cofactor synthase, encoded by WP_076624721.1.
- D-Ribulose 5-phosphate => 3,4-dihydroxy-2-butanone 4-phosphate + Formate + H+ in the cytosol. 3,4-Dihydroxy-2-butanone-4-phosphate synthase (EC 4.1.99.12), encoded by WP_076622212.1 or WP_076622425.1.
- 4-(1-D-Ribitylamino)-5-aminouracil + 3,4-dihydroxy-2-butanone 4-phosphate => 6,7-Dimethyl-8-(1-D-ribityl)lumazine + 2 H2O + Phosphate in the cytosol. Riboflavin synthase (EC 2.5.1.78), encoded by WP_076622213.1 or (WP_017469323.1 and WP_076622213.1).
- 2 6,7-Dimethyl-8-(1-D-ribityl)lumazine => 4-(1-D-Ribitylamino)-5-aminouracil + Riboflavin in the cytosol. Riboflavin synthase (EC 2.5.1.9), encoded by WP_017469323.1 or WP_076622213.1 or (WP_017469323.1 and WP_076622213.1).
- ATP + Riboflavin => ADP + FMN + H+ in the cytosol. Riboflavin kinase (EC 2.7.1.26), encoded by WP_076623451.1 or WP_076625558.1.
- ATP + FMN + H+ => FAD + Diphosphate in the cytosol. FMN adenylyltransferase (EC 2.7.7.2), encoded by WP_076623451.1.
- FMN + H+ + NADH => Reduced FMN + NAD+ in the cytosol. FMN reductase (EC 1.5.1.42), encoded by WP_017466969.1 or WP_076625070.1.
- FMN + H+ + NADPH => Reduced FMN + NADP+ in the cytosol. FMN reductase (EC 1.5.1.39), encoded by WP_017466969.1.
- H+ + O-Succinylbenzoyl-CoA => 1,4-dihydroxy-2-napthoyl-CoA + H2O in the cytosol. 1,4-dihydroxy-2-napthoyl-CoA synthase, no gene assigned.
- 1,4-dihydroxy-2-napthoyl-CoA + H2O => CoA + 1,4-Dihydroxy-2-naphthoate + H+ in the cytosol. 1,4-dihydroxy-2-napthoyl-CoA thioesterase, encoded by WP_076622719.1.
- ATP + 1-deoxy-D-xylulose => ADP + 1-deoxy-D-xylulose 5-phosphate + H+ in the cytosol. 1-Deoxy-D-xylulose kinase (EC 2.7.1), encoded by WP_076625568.1.
- D-Erythrose 4-phosphate + H2O + NAD+ <=> 4-Phospho-D-erythronate + 2 H+ + NADH in the cytosol. Erythrose 4-phosphate dehydrogenase (EC 1.2.1.72), encoded by WP_076624393.1.
- 4-Phospho-D-erythronate + NAD+ <=> H+ + NADH + 2-Oxo-3-hydroxy-4-phosphobutanoate in the cytosol. Erythronate 4-phosphate (4per) dehydrogenase (EC 1.1.1.290), encoded by WP_076623206.1.
- FAD + H+ + NADH => FADH2 + NAD+ in the cytosol. FAD reductase (EC 1.5.1.45), encoded by WP_076622753.1.
- ATP + GDP => AMP + H+ + Guanosine 3',5'-bis(diphosphate) in the cytosol. GDP diphosphokinase (EC 2.7.6.5), encoded by WP_076622591.1.
- H2O + Guanosine 3',5'-bis(diphosphate) => GDP + Diphosphate in the cytosol. Guanosine-3',5'-bis(diphosphate) 3'-diphosphatase (EC 3.1.7.2), encoded by WP_076622591.1.
- Reduced glutathione + H2O => Cys-Gly + L-Glutamate in the periplasm. Glutathione hydralase (periplasmic) (EC 3.4.19, 3.4.19.13), encoded by WP_076623200.1 or WP_076624072.1.
- GTP + H2O => 2-Amino-4-hydroxy-6-(erythro-1,2,3-trihydroxypropyl)dihydropteridine triphosphate + Formate + H+ in the cytosol. GTP cyclohydrolase I (EC 3.5.4.16), encoded by WP_076624002.1.
- 2-Amino-4-hydroxy-6-(erythro-1,2,3-trihydroxypropyl)dihydropteridine triphosphate + H2O => Dihydroneopterin monophosphate + H+ + Diphosphate in the cytosol. Dihydroneopterin triphosphate pyrophosphatase (EC 3.6.1.67), encoded by WP_007803450.1 or WP_076622549.1 or WP_076622812.1 or WP_076623095.1 or WP_076623533.1 or WP_076625286.1.
- Dihydroneopterin monophosphate + H2O => Dihydroneopterin + Phosphate in the cytosol. Dihydroneopterin monophosphate dephosphorylase (EC 3.6.1.-), encoded by WP_007803450.1 or WP_076622549.1 or WP_076623095.1 or WP_076623533.1 or WP_076625286.1.
- Dihydroneopterin <=> 6-hydroxymethyl dihydropterin + Glycolaldehyde in the cytosol. Dihydroneopterin aldolase reversible (EC 4.1.2.25), encoded by WP_017468469.1 or WP_076623702.1.
- 6-hydroxymethyl dihydropterin + ATP => 6-hydroxymethyl-dihydropterin pyrophosphate + AMP + H+ in the cytosol. 6-hydroxymethyl-dihydropterin pyrophosphokinase (EC 2.7.6.3), no gene assigned.
- GTP + 3 H2O => 2,5-Diamino-6-(ribosylamino)-4-(3H)-pyrimidinone 5'-phosphate + Formate + 2 H+ + Diphosphate in the cytosol. GTP cyclohydrolase II (25drapp) (EC 3.5.4.25), encoded by WP_076622212.1 or WP_076622425.1.
- 2,5-Diamino-6-(ribosylamino)-4-(3H)-pyrimidinone 5'-phosphate + H+ + H2O => 5-Amino-6-(5'-phosphoribosylamino)uracil + Ammonium in the cytosol. Diaminohydroxyphosphoribosylaminopryrimidine deaminase (25drapp) (EC 3.5.4.26), encoded by WP_076625360.1.
- 5-Amino-6-(5'-phosphoribosylamino)uracil + H+ + NADPH => 5-Amino-6-(5'-phosphoribitylamino)uracil + NADP+ in the cytosol. 5-amino-6-(5-phosphoribosylamino)uracil reductase (EC 1.1.1.193), encoded by WP_076625360.1.
- 5-Amino-6-(5'-phosphoribitylamino)uracil + H2O => 4-(1-D-Ribitylamino)-5-aminouracil + Phosphate in the cytosol. Pyrimidine phosphatase (EC 3.1.3.-), no gene assigned.
- ATP + GTP => AMP + Guanosine 3'-diphosphate 5'-triphosphate + H+ in the cytosol. GTP diphosphokinase (EC 2.7.6.5), encoded by WP_076622591.1.
- Guanosine 3'-diphosphate 5'-triphosphate + H2O => GTP + Diphosphate in the cytosol. Guanosine 3'-diphosphate 5'-triphosphate 3'-diphosphatase (EC 3.1.7.2), encoded by WP_076622591.1.
- 4-Methyl-5-(2-hydroxyethyl)-thiazole + ATP => 4-Methyl-5-(2-phosphoethyl)-thiazole + ADP + H+ in the cytosol. Hydroxyethylthiazole kinase (EC 2.7.1.50), no gene assigned.
- 2-Methyl-4-amino-5-hydroxymethylpyrimidine diphosphate + 4-Methyl-5-(2-phosphoethyl)-thiazole + H+ => Diphosphate + Thiamin monophosphate in the cytosol. Thiamine-phosphate diphosphorylase (EC 2.5.1.3), encoded by WP_076624234.1.
- ATP + Thiamin monophosphate => ADP + Thiamine diphosphate in the cytosol. Thiamine-phosphate kinase (EC 2.7.4.16), no gene assigned.
- 4-Amino-5-hydroxymethyl-2-methylpyrimidine + ATP => 4-Amino-2-methyl-5-phosphomethylpyrimidine + ADP + H+ in the cytosol. Hydroxymethylpyrimidine kinase (ATP) (EC 2.7.1.49), encoded by WP_076624974.1 or WP_076625602.1.
- 4-Amino-2-methyl-5-phosphomethylpyrimidine + ATP => 2-Methyl-4-amino-5-hydroxymethylpyrimidine diphosphate + ADP in the cytosol. Phosphomethylpyrimidine kinase (EC 2.7.4.7), encoded by WP_076625602.1.
- Chorismate <=> Isochorismate in the cytosol. Isochorismate synthase (EC 5.4.4.2), no gene assigned.
- H2O + Isochorismate => 2,3-Dihydro-2,3-dihydroxybenzoate + Pyruvate in the cytosol. Isochorismatase (EC 3.3.2.1), no gene assigned.
- 2,3-Dihydro-2,3-dihydroxybenzoate + NAD+ <=> 2,3-Dihydroxybenzoate + H+ + NADH in the cytosol. 2,3-dihydro-2,3-dihydroxybenzoate dehydrogenase (EC 1.3.1.28), encoded by WP_017467427.1 or WP_076624792.1.
- 2,3-Dihydroxybenzoate + ATP + H+ => (2,3-Dihydroxybenzoyl)adenylate + Diphosphate in the cytosol. 2,3-dihydroxybenzoate adenylate synthase (EC 2.7.7.58), no gene assigned.
- 3 (2,3-Dihydroxybenzoyl)adenylate + 3 L-seryl-AMP => 6 AMP + Enterochelin + 6 H+ in the cytosol. Enterochelin synthase, encoded by WP_076623012.1.
- H+ + Octanoyl-ACP (n-C8:0ACP) => Acyl carrier protein + Octanoate (protein bound) in the cytosol. Lipoyl(octanoyl) transferase, encoded by WP_017468491.1.
- [4Fe-4S] iron-sulfur cluster + 2 S-Adenosyl-L-methionine + H+ + NAD+ + Octanoate (protein bound) => [2Fe-2S] iron-sulfur cluster + 2 5'-Deoxyadenosine + 2 Fe2+ + Lipoate (protein bound) + 2 L-Methionine + NADH in the cytosol. Lipoate synthase, encoded by WP_076624409.1.
- [2Fe-2S] iron-sulfur cluster + S-Adenosyl-L-methionine + Dethiobiotin => [2Fe-1S] desulfurated iron-sulfur cluster + Biotin + 5'-Deoxyadenosine + H+ + L-Methionine in the cytosol. Biotin synthase, encoded by WP_076624971.1.
- [2Fe-1S] desulfurated iron-sulfur cluster + ATP + H2O + SufBCD scaffold complex + SufSE with bound sulfur => ADP + 5 H+ + Phosphate + SufBCD with bound [2Fe-2S] cluster + SufSE sulfur acceptor complex in the cytosol. SUF [2Fe-2S] regeneration, encoded by WP_076624417.1 and WP_076625050.1 and WP_076625053.1 and WP_076625056.1 and WP_076625473.1.
- ATP + FADH2 + 2 Fe2+ + H2O + SufBCD with bound [2Fe-2S] cluster + 2 SufSE with bound sulfur => ADP + FAD + 7 H+ + Phosphate + SufBCD with two bound [2Fe-2S] clusters + 2 SufSE sulfur acceptor complex in the cytosol. SUF [2Fe-2S] Synthesis II, no gene assigned.
- FADH2 + 2 H+ + SufBCD with two bound [2Fe-2S] clusters => FAD + SufBCD with bound [4Fe-4S] cluster in the cytosol. SUF [4Fe-4S] Reduction, encoded by WP_076625053.1 and WP_076625056.1 and WP_076625473.1.
- 4 H+ + SufBCD with bound [4Fe-4S] cluster => [4Fe-4S] iron-sulfur cluster + SufBCD scaffold complex in the cytosol. SUF [4Fe-4S] Transfer, encoded by WP_017469676.1 and WP_076625053.1 and WP_076625056.1 and WP_076625473.1.
- L-Cysteine + SufSE sulfur acceptor complex => L-Alanine + SufSE with bound sulfur in the cytosol. SUF Cysteine desulfuration, encoded by WP_076624417.1 and WP_076625050.1.
- 4 H+ + SufBCD with bound [2Fe-2S] cluster => [2Fe-2S] iron-sulfur cluster + SufBCD scaffold complex in the cytosol. SUF [2Fe-2S] Transfer, encoded by WP_017469676.1 and WP_076625053.1 and WP_076625056.1 and WP_076625473.1.
- 3-Methyl-2-oxobutanoate + H2O + 5,10-Methylenetetrahydrofolate => 2-Dehydropantoate + 5,6,7,8-Tetrahydrofolate in the cytosol. 3-methyl-2-oxobutanoate hydroxymethyltransferase (EC 2.1.2.11), encoded by WP_076622562.1.
- 2-Dehydropantoate + H+ + NADPH => NADP+ + (R)-Pantoate in the cytosol. 2-dehydropantoate 2-reductase (EC 1.1.1.169), encoded by WP_076622994.1 or WP_076623710.1.
- Beta-Alanine + ATP + (R)-Pantoate => AMP + H+ + (R)-Pantothenate + Diphosphate in the cytosol. Pantothenate synthase (EC 6.3.2.1), encoded by WP_076622561.1.
- ATP + (R)-Pantothenate => D-4'-Phosphopantothenate + ADP + H+ in the cytosol. Pantothenate kinase (EC 2.7.1.33), encoded by WP_017467918.1.
- D-4'-Phosphopantothenate + CTP + L-Cysteine => N-((R)-4-Phosphopantothenoyl)-L-cysteine + CMP + H+ + Diphosphate in the cytosol. Phosphopantothenate-cysteine ligase (EC 6.3.2.5), encoded by WP_076623384.1.
- N-((R)-4-Phosphopantothenoyl)-L-cysteine + H+ => CO2 + Pantetheine 4'-phosphate in the cytosol. Phosphopantothenoylcysteine decarboxylase (EC 4.1.1.36), encoded by WP_076623384.1.
- ATP + H+ + Pantetheine 4'-phosphate => Dephospho-CoA + Diphosphate in the cytosol. Pantetheine-phosphate adenylyltransferase (EC 2.7.7.3), encoded by WP_017468700.1.
- ATP + Dephospho-CoA => ADP + CoA + H+ in the cytosol. Dephospho-CoA kinase (EC 2.7.1.24), encoded by WP_076622955.1.
- H2O + NAD+ => AMP + 2 H+ + NMN in the cytosol. NAD diphosphatase (EC 3.6.1.9), encoded by WP_076623727.1 or WP_076624881.1.
- ATP + H+ + NMN => NAD+ + Diphosphate in the cytosol. Nicotinamide-nucleotide adenylyltransferase (EC 2.7.7.18), encoded by WP_076622653.1.
- ATP + NAD+ => ADP + H+ + NADP+ in the cytosol. NAD kinase (EC 2.7.1.23), encoded by WP_076623896.1.
- ATP + Deamino-NAD+ + Ammonium => AMP + H+ + NAD+ + Diphosphate in the cytosol. NAD synthase (nh3) (EC 6.3.1.5), encoded by WP_076622904.1.
- H2O + Nicotinamide => Nicotinate + Ammonium in the cytosol. Nicotinamidase (EC 3.5.1.19), encoded by WP_076622840.1 or WP_076625698.1.
- ATP + H2O + Nicotinate + 5-Phospho-alpha-D-ribose 1-diphosphate => ADP + Nicotinate D-ribonucleotide + Phosphate + Diphosphate in the cytosol. Nicotinic acid mononucleotide pyrophosphorylase (EC 6.3.4.21), encoded by WP_076622838.1.
- ATP + N Ribosylnicotinamide C11H15N2O5 => ADP + H+ + NMN in the cytosol. Ribosylnicotinamide kinase (EC 2.7.1.22), encoded by WP_076623161.1.
- ATP + H+ + L-Serine <=> Diphosphate + L-seryl-AMP in the cytosol. (L-seryl)adenylate synthase, encoded by WP_076623011.1.

Genes: WP_076622403.1, WP_076622038.1, WP_076624184.1, WP_017468042.1, WP_076622928.1, WP_017468839.1, WP_076624242.1, WP_076625360.1, WP_076624381.1, WP_076624721.1, WP_076623118.1, WP_076623119.1, WP_076625319.1, WP_076624971.1, WP_076623282.1, WP_076624720.1, WP_076624920.1, WP_076622626.1, WP_017466928.1, WP_076622958.1, WP_076622212.1, WP_076622425.1, WP_017467427.1, WP_076624792.1, WP_076623050.1, WP_076623701.1, WP_076622719.1, WP_017468469.1, WP_076623702.1, WP_076622475.1, WP_076623283.1, WP_076622112.1, WP_076622596.1, WP_007803450.1, WP_076622549.1, WP_076623095.1, WP_076623533.1, WP_076625286.1, WP_076622812.1, WP_076622955.1, WP_076622994.1, WP_076623710.1, WP_076624700.1, WP_076622476.1, WP_076625568.1, WP_076624393.1, WP_076623012.1, WP_076622753.1, WP_076622874.1, WP_076622976.1, WP_076623451.1, WP_017466969.1, WP_076625070.1, WP_076622591.1, WP_076622900.1, WP_076624197.1, WP_076624723.1, WP_008335974.1, WP_076622058.1, WP_076623200.1, WP_076624072.1, WP_076623379.1, WP_076624002.1, WP_076623908.1, WP_076623921.1, WP_076624974.1, WP_076625602.1, WP_076625057.1, WP_076622952.1, WP_017468491.1, WP_076624409.1, WP_076624090.1, WP_076624132.1, WP_076624203.1, WP_076622562.1, WP_076622567.1, WP_076622524.1, WP_076625258.1, WP_076624233.1, WP_076623727.1, WP_076624881.1, WP_076623896.1, WP_076622904.1, WP_076622838.1, WP_076622653.1, WP_076622840.1, WP_076625698.1, WP_076624380.1, WP_076622929.1, WP_076622561.1, WP_076624593.1, WP_076622685.1, WP_076624766.1, WP_076623206.1, WP_017467918.1, WP_017466889.1, WP_076623384.1, WP_076622087.1, WP_076622740.1, WP_076624769.1, WP_017468700.1, WP_076624382.1, WP_076625558.1, WP_076622213.1, WP_017469323.1, WP_076623161.1, WP_076624417.1, WP_076625050.1, WP_076625053.1, WP_076625056.1, WP_076625473.1, WP_017469676.1, WP_076623011.1, WP_076622873.1, WP_076624850.1, WP_083697893.1, WP_076624234.1, WP_076624702.1, WP_017469095.1, WP_076622619.1

Subsystem: Cofactor and Prosthetic Group Biosynthesis